AGORA2 Bacillus atrophaeus 1942: Others
Organism: Bacillus atrophaeus 1942
3 reactions and 5 genes.

1. NG,NG-Dimethyl-L-arginine dimethylamidohydrolase, EC 3.5.3.18
   NG,NG-Dimethyl-L-arginine + Water <=> L-citrulline + Dimethylamine  (cytosol)
   Genes: BATR1942_RS04060

2. triphosphoribosyl-dephospho-CoA synthase
   ATP + Dephospho-CoA + proton <=> Adenine + 2-(5-triphosphoribosyl)-3-dephospho-CoA  (cytosol)
   Genes: BATR1942_RS05330 or BATR1942_RS15720 or upp [WP_003326550.1]

3. Peptide-methionine thioredoxin-disulfide S-oxidoreductase
   Water + Peptide-L-methionine + Oxidized thioredoxin <=> Peptide-L-methionine (R)-S-oxide + Reduced thioredoxin  (cytosol)
   Genes: BATR1942_RS08195

Genes: BATR1942_RS04060, BATR1942_RS05330, BATR1942_RS15720, upp, BATR1942_RS08195